Path2Models BMID000000141844: N-Glycan biosynthesis
Organism: Thermovibrio ammonificans (strain DSM 15698 / JCM 12110 / HB-1)
1 reaction and 1 gene.
The model assigns no subsystems; reactions are grouped by the KEGG pathway of their KEGG reaction, so a group may be only a fragment of its pathway. Arrows are two-way because the pipeline did not curate directions.

- Dolichyl diphosphate + MNXM9288 <-> Protein asparagine + MNXM9308 in the intracellular. R05976_c (EC 2.4.99.18), encoded by Theam_1353.